NAD Salvage (SMP0402024)

Organism: Prevotella ruminicola 23
Category: Metabolite Pathway / Metabolic
Propagated by homology from SMP0000850

Description:
NAD molecules have a relatively short half-life. NAD can be degraded by enzymes, and the degraded NAD molecule can be recouped by NAD salvage cycles. NAD salvage cycles can be used for recycling degraded NAD products such as nicotinamide and nicotinamide D-ribonucleotide. NAD salvage cycles can also be used for absorption of exogenous NAD+. NAD reacts spontaneously with water resulting in the release of hydrogen ion, AMP and beta-nicotinamide D-ribonucleotide. This enzyme can either interact spontaneously with water resulting in the release of D-ribofuranose 5-phosphate, hydrogen ion and Nacinamide. On the other hand beta-nicotinamide D-ribonucleotide can also react with water through NMN amidohydrolase resulting in ammonium, and Nicotinate beta-D-ribonucleotide. Also it can interact with water spontaneously resulting in the release of phosphate resulting in a Nicotinamide riboside. Niacinamide interacts with water through a nicotinamidase resulting in a release of ammonium and nicotinic acid. Nicotinic acid interacts with water and phosphoribosyl pyrophosphate through an ATP driven nicotinate phosphoribosyltransferase resulting in the release of ADP, pyrophosphate and phosphate and nicotinate beta-D-ribonucleotide. Nicotinamide riboside interacts with an ATP driven NadR DNA-binding transcriptional repressor and NMN adenylyltransferase (Escherichia coli) resulting in a ADP, hydrogen ion and beta-nicotinamide D-ribonucleotide. The latter interacts with ATP and hydrogen ions through NadR DNA-binding transcriptional repressor and NMN adenylyltransferase resulting in pyrophosphate and NAD. Nicotinate beta-D-ribonucleotide is adenylated through the interaction with ATP and a hydrogen ion through a nicotinate-mononucleotide adenylyltransferase resulting in pyrophosphate and Nicotinic acid adenine dinucleotide. Nicotinic acid adenine dinucleotide interacts with L-glutamine and water through an ATP driven NAD synthease, NH3-dependent resulting in AMP, pyrophosphate, hydrogen ion, L-glutamic acid and NAD.